2_gapfilling_blastp (AuReMe/MeneVal): ppGpp biosynthesis
Organism: an organism or community that the file does not name
6 reactions and 4 genes.

reaction | equation | compartment | EC | gene rule | PMID
GDPKIN-RXN: Nucleoside diphosphate kinase | GDP + ATP -> ADP + GTP | cytosol | - | c3041 | -
GDPPYPHOSKIN-RXN: GTP pyrophosphokinase | ATP + GDP -> AMP + ppGpp + H+ | cytosol | - | (c3347) or (c4475) | -
PPGPPSYN-RXN: Guanosine-3',5'-bis(Diphosphate) 3'-pyrophosphohydrolase | H2O + ppGpp -> GDP + diphosphate | cytosol | - | c4475 | -
GTPPYPHOSKIN-RXN: GTP pyrophosphokinase | ATP + GTP -> pppGpp + AMP + H+ | cytosol | - | (c3347) or (c4475) | -
PPPGPPHYDRO-RXN: Guanosine-5'-triphosphate,3'-diphosphate pyrophosphatase | H2O + pppGpp -> ppGpp + H+ + phosphate | cytosol | - | c4699 | -
RXN0-6427: Guanosine-3',5'-bis(Diphosphate) 3'-pyrophosphohydrolase | pppGpp + H2O -> GTP + diphosphate | cytosol | - | c4475 | -